A KEGG organism pathway
Organism: Staphylococcus aureus subsp. aureus ECT-R 2 (MSSA) (Prokaryotes > Bacteria > Bacilli > Staphylococcus)
The steps and any description are KEGG's general ones. This genome's genes are matched to them by orthology.

[Reaction sequence 1]
1. Nitrate <=> Nitrite. Nitrite + Acceptor + H2O <=> Nitrate + Reduced acceptor (R00798, EC 1.7.99.-). Catalysed by nitrate reductase / nitrite oxidoreductase, alpha subunit: ECTR2_2256; nitrate reductase / nitrite oxidoreductase, beta subunit: narH (ECTR2_2255); nitrate reductase gamma subunit: narI (ECTR2_2253).
2. Nitrite => Ammonia. Ammonia + 3 NAD+ + 2 H2O <=> Nitrite + 3 NADH + 3 H+ (R00787, EC 1.7.1.4). Catalysed by nitrite reductase [NAD(P)H] small subunit: nirD (ECTR2_2258); nitrite reductase [NAD(P)H] large subunit: nirB (ECTR2_2259). Alternatively: Ammonia + 3 NADP+ + 2 H2O <=> Nitrite + 3 NADPH + 3 H+ (R00789, EC 1.7.1.4). Catalysed by nitrite reductase [NAD(P)H] small subunit: nirD; nitrite reductase [NAD(P)H] large subunit: nirB.

[Further reactions]
Nitrate => Nitrite. Nitrate + Hydroquinone <=> Nitrite + Quinone + H2O (R09497, EC 1.7.5.1). Catalysed by nitrate reductase / nitrite oxidoreductase, alpha subunit: ECTR2_2256; nitrate reductase / nitrite oxidoreductase, beta subunit: narH; nitrate reductase gamma subunit: narI.
Carbamoyl phosphate => Carbamate. ATP + Carbamate <=> ADP + Carbamoyl phosphate (R01395, EC 2.7.2.2). Catalysed by carbamate kinase: arcC (ECTR2_1024), arcC (ECTR2_2486).
Ammonia => L-Glutamine. ATP + L-Glutamate + Ammonia <=> ADP + Orthophosphate + L-Glutamine (R00253, EC 6.3.1.2). Catalysed by glutamine synthetase: glnA (ECTR2_1166).
L-Glutamate <=> Ammonia. L-Glutamate + NAD+ + H2O <=> 2-Oxoglutarate + Ammonia + NADH + H+ (R00243, EC 1.4.1.2). Catalysed by glutamate dehydrogenase: ECTR2_814.
L-Glutamate <=> Ammonia. L-Glutamate + NADP+ + H2O <=> 2-Oxoglutarate + Ammonia + NADPH + H+ (R00248, EC 1.4.1.13). Catalysed by glutamate synthase (NADPH) large chain: ECTR2_405; glutamate synthase (NADPH) small chain: gltD (ECTR2_406).
L-Glutamine => L-Glutamate. 2 L-Glutamate + NADP+ <=> L-Glutamine + 2-Oxoglutarate + NADPH + H+ (R00114, EC 1.4.1.13). Catalysed by glutamate synthase (NADPH) large chain: ECTR2_405; glutamate synthase (NADPH) small chain: gltD.
2-Nitropropane => Nitrite. Ethylnitronate + Oxygen + Reduced FMN <=> Acetaldehyde + Nitrite + FMN + H2O (R00025, EC 1.13.12.16). Catalysed by nitronate monooxygenase: ECTR2_776.

This pathway is Nitrogen metabolism - Staphylococcus aureus subsp. aureus ECT-R 2 (MSSA).
KEGG pathway suc00910
Class: Metabolism > Energy metabolism
